A KEGG organism pathway
Organism: Planococcus sp. PAMC 21323 (Prokaryotes > Bacteria > Bacilli > Planococcus)
Genes are placed on KEGG's reference pathway by orthology. The organism may not use every step.

Reactions
  L-Tyrosine <=> 3-(4-Hydroxyphenyl)pyruvate. L-Tyrosine + 2-Oxoglutarate <=> 3-(4-Hydroxyphenyl)pyruvate + L-Glutamate (R00734, EC 2.6.1.1, 2.6.1.9). Catalysed by aspartate aminotransferase: Plano_1759; histidinol-phosphate aminotransferase: Plano_0195.
  Succinate semialdehyde => Succinate. Succinate semialdehyde + NAD+ + H2O <=> Succinate + NADH + H+ (R00713, EC 1.2.1.16). Catalysed by succinate-semialdehyde dehydrogenase / glutarate-semialdehyde dehydrogenase: Plano_2170.
  Succinate semialdehyde => Succinate. Succinate semialdehyde + NADP+ + H2O <=> Succinate + NADPH + H+ (R00714, EC 1.2.1.16, 1.2.1.79). Catalysed by succinate-semialdehyde dehydrogenase / glutarate-semialdehyde dehydrogenase: Plano_2170.
  3,4-Dihydroxyphenylethyleneglycol <=> 3,4-Dihydroxymandelaldehyde. 3,4-Dihydroxyphenylethyleneglycol + NAD+ <=> 3,4-Dihydroxymandelaldehyde + NADH + H+ (R04880, EC 1.1.1.1). Catalysed by S-(hydroxymethyl)glutathione dehydrogenase / alcohol dehydrogenase: Plano_1677.

The pathway described above: Tyrosine metabolism - Planococcus sp. PAMC 21323
KEGG pathway pln00350
Class: Metabolism > Amino acid metabolism
